Path2Models BMID000000140363: Phenylalanine, tyrosine and tryptophan biosynthesis
Organism: Lactobacillus sakei subsp. sakei (strain 23K)
9 reactions and 7 genes.
The model assigns no subsystems; reactions are grouped by the KEGG pathway of their KEGG reaction, so a group may be only a fragment of its pathway. Arrows are two-way because the pipeline did not curate directions.

1. Phosphoenolpyruvate:D-erythrose-4-phosphate C-(1-carboxyvinyl)transferase (phosphate hydrolysing, 2-carboxy-2-oxoethyl-forming) (MNXR1486_i), EC 2.5.1.54, 4.1.2.15
   H2O + D-erythrose 4-phosphate(2-) + phosphoenolpyruvate <=> 7-phospho-2-dehydro-3-deoxy-D-arabino-heptonate + phosphate  (intracellular)
   Genes: LSA0893

2. 2-Dehydro-3-deoxy-D-arabino-heptonate 7-phosphate phosphate-lyase (cyclyzing) (MNXR1594_i), EC 4.2.3.4, 4.6.1.3
   (-)-3-dehydroquinate + phosphate <=> 7-phospho-2-dehydro-3-deoxy-D-arabino-heptonate  (intracellular)
   Genes: LSA0894

3. N-(5-Phospho-beta-D-ribosyl)anthranilate ketol-isomerase (MNXR4422_i), EC 5.3.1.24
   N-(5-phosphonato-beta-D-ribosyl)anthranilate <=> 1-(2-carboxylatophenylamino)-1-deoxy-D-ribulose 5-phosphate(3-)  (intracellular)
   Genes: LSA0255

4. Chorismate pyruvatemutase (MNXR1159_i), EC 5.4.99.5
   chorismate(2-) <=> prephenate  (intracellular)
   Genes: LSA1662

5. ATP:shikimate 3-phosphotransferase (MNXR4842_i), EC 2.7.1.71
   H(+) + 3-phosphoshikimate + ADP <=> ATP + shikimate  (intracellular)
   Genes: LSA0895

6. Shikimate:NADP+ 3-oxidoreductase (MNXR55917_i), EC 1.1.1.25, 1.1.1.282
   H(+) + NADPH + 3-Dehydroshikimate <=> NADP(+) + shikimate  (intracellular)
   Genes: LSA0892

7. Shikimate:pyrroloquinoline-quinone 3-oxidoreductase (MNXR59365_i), EC 1.1.5.8, 1.1.99.25
   3-Dehydroshikimate + pyrroloquinoline quinol(3-) <=> pyrroloquinoline quinone + shikimate  (intracellular)
   Genes: LSA0892

8. shikimate:NAD+ 3-oxidoreductase (MNXR56274_i), EC 1.1.1.-, 1.1.1.25, 1.1.1.282
   H(+) + NADH(2-) + 3-Dehydroshikimate <=> shikimate + NAD(+)  (intracellular)
   Genes: LSA0892

9. 3-Dehydroquinate hydro-lyase (MNXR55233_i), EC 4.2.1.10
   H2O + 3-Dehydroshikimate <=> (-)-3-dehydroquinate  (intracellular)
   Genes: LSA0889

Genes: LSA0893, LSA0255, LSA1662, LSA0895, LSA0892, LSA0889, LSA0894